ecModel (SysBioChalmers/EnzymeConstrained_humanModels): Pyrimidine metabolism (part 2 of 2)
Organism: Homo sapiens
408 reactions and 77 genes.

207. (No1) (HMR_4608No1)
   (S)-dihydroorotate [cytosol] + H2O [cytosol] + 0.00014854 prot_P27708 [extracellular] => H+ [cytosol] + N-carbamoyl-L-aspartate [cytosol]
   Genes: CAD

208. (No1) (HMR_4575No1)
   (S)-dihydroorotate [cytosol] + ubiquinone [mitochondria] + 3.23e-06 prot_Q02127 [extracellular] => orotate [cytosol] + ubiquinol [mitochondria]
   Genes: DHODH

209. (reversible) (No1) (HMR_4577_REVNo1)
   orotate [cytosol] + PRPP [cytosol] + 2.572e-05 prot_P11172 [extracellular] => orotidine-5-phosphate [cytosol] + PPi [cytosol]
   Genes: UMPS

210. (No1) (HMR_4036No1)
   H+ [cytosol] + orotidine-5-phosphate [cytosol] + 3.4294e-05 prot_P11172 [extracellular] => CO2 [cytosol] + UMP [cytosol]
   Genes: UMPS

211. (No1) (HMR_4577No1)
   orotidine-5-phosphate [cytosol] + PPi [cytosol] + 3.4294e-05 prot_P11172 [extracellular] => orotate [cytosol] + PRPP [cytosol]
   Genes: UMPS

212. (reversible) (No1) (HMR_4575_REVNo1)
   orotate [cytosol] + ubiquinol [mitochondria] + 3.7037e-06 prot_Q02127 [extracellular] => (S)-dihydroorotate [cytosol] + ubiquinone [mitochondria]
   Genes: DHODH

213. (arm) (arm_HMR_4059)
   H2O + UDP => pmet_HMR_4059  (endoplasmic reticulum)
   Genes: ENTPD2 or ENTPD1 or ENTPD3 or CANT1 or ENTPD5 or ENTPD8 or ENTPD4 or ENTPD6

214. (No1) (HMR_4059No1)
   3.4336e-06 prot_Q9Y5L3 [extracellular] + pmet_HMR_4059 [endoplasmic reticulum] => H+ [endoplasmic reticulum] + Pi [endoplasmic reticulum] + UMP [endoplasmic reticulum]
   Genes: ENTPD2

215. (No2) (HMR_4059No2)
   3.4336e-06 prot_P49961 [extracellular] + pmet_HMR_4059 [endoplasmic reticulum] => H+ [endoplasmic reticulum] + Pi [endoplasmic reticulum] + UMP [endoplasmic reticulum]
   Genes: ENTPD1

216. (No3) (HMR_4059No3)
   3.4336e-06 prot_O75355 [extracellular] + pmet_HMR_4059 [endoplasmic reticulum] => H+ [endoplasmic reticulum] + Pi [endoplasmic reticulum] + UMP [endoplasmic reticulum]
   Genes: ENTPD3

217. (No4) (HMR_4059No4)
   1.1671e-06 prot_Q8WVQ1 [extracellular] + pmet_HMR_4059 [endoplasmic reticulum] => H+ [endoplasmic reticulum] + Pi [endoplasmic reticulum] + UMP [endoplasmic reticulum]
   Genes: CANT1

218. (No5) (HMR_4059No5)
   7.2527e-08 prot_O75356 [extracellular] + pmet_HMR_4059 [endoplasmic reticulum] => H+ [endoplasmic reticulum] + Pi [endoplasmic reticulum] + UMP [endoplasmic reticulum]
   Genes: ENTPD5

219. (No6) (HMR_4059No6)
   3.4336e-06 prot_Q5MY95 [extracellular] + pmet_HMR_4059 [endoplasmic reticulum] => H+ [endoplasmic reticulum] + Pi [endoplasmic reticulum] + UMP [endoplasmic reticulum]
   Genes: ENTPD8

220. (No7) (HMR_4059No7)
   1.1671e-06 prot_Q9Y227 [extracellular] + pmet_HMR_4059 [endoplasmic reticulum] => H+ [endoplasmic reticulum] + Pi [endoplasmic reticulum] + UMP [endoplasmic reticulum]
   Genes: ENTPD4

221. (No8) (HMR_4059No8)
   1.1671e-06 prot_O75354 [extracellular] + pmet_HMR_4059 [endoplasmic reticulum] => H+ [endoplasmic reticulum] + Pi [endoplasmic reticulum] + UMP [endoplasmic reticulum]
   Genes: ENTPD6

222. (arm) (arm_HMR_4060)
   H2O + UDP => pmet_HMR_4060  (extracellular)
   Genes: ENTPD2 or ENTPD1 or ENTPD3 or CANT1 or ENTPD5 or ENTPD8 or ENTPD4 or ENTPD6

223. (No1) (HMR_4060No1)
   3.4336e-06 prot_Q9Y5L3 + pmet_HMR_4060 => H+ + Pi + UMP  (extracellular)
   Genes: ENTPD2

224. (No2) (HMR_4060No2)
   3.4336e-06 prot_P49961 + pmet_HMR_4060 => H+ + Pi + UMP  (extracellular)
   Genes: ENTPD1

225. (No3) (HMR_4060No3)
   3.4336e-06 prot_O75355 + pmet_HMR_4060 => H+ + Pi + UMP  (extracellular)
   Genes: ENTPD3

226. (No4) (HMR_4060No4)
   1.1671e-06 prot_Q8WVQ1 + pmet_HMR_4060 => H+ + Pi + UMP  (extracellular)
   Genes: CANT1

227. (No5) (HMR_4060No5)
   7.2527e-08 prot_O75356 + pmet_HMR_4060 => H+ + Pi + UMP  (extracellular)
   Genes: ENTPD5

228. (No6) (HMR_4060No6)
   3.4336e-06 prot_Q5MY95 + pmet_HMR_4060 => H+ + Pi + UMP  (extracellular)
   Genes: ENTPD8

229. (No7) (HMR_4060No7)
   1.1671e-06 prot_Q9Y227 + pmet_HMR_4060 => H+ + Pi + UMP  (extracellular)
   Genes: ENTPD4

230. (No8) (HMR_4060No8)
   1.1671e-06 prot_O75354 + pmet_HMR_4060 => H+ + Pi + UMP  (extracellular)
   Genes: ENTPD6

231. (arm) (arm_HMR_4127)
   H2O + UDP-glucose => pmet_HMR_4127  (cytosol)
   Genes: ENPP3 or NUDT14 or ENPP1

232. (No1) (HMR_4127No1)
   pmet_HMR_4127 [cytosol] + 9.8503e-07 prot_O14638 [extracellular] => glucose-1-phosphate [cytosol] + 2 H+ [cytosol] + UMP [cytosol]
   Genes: ENPP3

233. (No2) (HMR_4127No2)
   pmet_HMR_4127 [cytosol] + 2.8637e-06 prot_O95848 [extracellular] => glucose-1-phosphate [cytosol] + 2 H+ [cytosol] + UMP [cytosol]
   Genes: NUDT14

234. (No3) (HMR_4127No3)
   pmet_HMR_4127 [cytosol] + 9.8503e-07 prot_P22413 [extracellular] => glucose-1-phosphate [cytosol] + 2 H+ [cytosol] + UMP [cytosol]
   Genes: ENPP1

235. (arm) (arm_HMR_4177)
   CMP + H2O => pmet_HMR_4177  (cytosol)
   Genes: ACP3 or NT5C2 or NT5C1A or NT5C3A or NT5C or NT5E or NT5C3B or RBAK or NT5C1B or NT5M or NT5C1B-RDH14

236. (No1) (HMR_4177No1)
   9.6117e-07 prot_P15309 [extracellular] + pmet_HMR_4177 [cytosol] => cytidine [cytosol] + Pi [cytosol]
   Genes: ACP3

237. (arm) (arm_HMR_4182)
   cytidine + GTP => pmet_HMR_4182  (cytosol)
   Genes: FAM20B or FN3KRP or NOL9 or FN3K or FGGY

238. (No1) (HMR_4182No1)
   8.6806e-05 prot_O75063 [extracellular] + pmet_HMR_4182 [cytosol] => CMP [cytosol] + GDP [cytosol] + H+ [cytosol]
   Genes: FAM20B

239. (No2) (HMR_4182No2)
   8.6806e-05 prot_Q9HA64 [extracellular] + pmet_HMR_4182 [cytosol] => CMP [cytosol] + GDP [cytosol] + H+ [cytosol]
   Genes: FN3KRP

240. (No3) (HMR_4182No3)
   8.6806e-05 prot_Q5SY16 [extracellular] + pmet_HMR_4182 [cytosol] => CMP [cytosol] + GDP [cytosol] + H+ [cytosol]
   Genes: NOL9

241. (No4) (HMR_4182No4)
   8.6806e-05 prot_Q9H479 [extracellular] + pmet_HMR_4182 [cytosol] => CMP [cytosol] + GDP [cytosol] + H+ [cytosol]
   Genes: FN3K

242. (No5) (HMR_4182No5)
   8.6806e-05 prot_Q96C11 [extracellular] + pmet_HMR_4182 [cytosol] => CMP [cytosol] + GDP [cytosol] + H+ [cytosol]
   Genes: FGGY

243. (arm) (arm_HMR_4580)
   cytidine + H2O => pmet_HMR_4580  (cytosol)
   Genes: AICDA or CDA or APOBEC4

244. (No1) (HMR_4580No1)
   5.787e-05 prot_Q9GZX7 [extracellular] + pmet_HMR_4580 [cytosol] => NH3 [cytosol] + uridine [cytosol]
   Genes: AICDA

245. (No2) (HMR_4580No2)
   5.787e-05 prot_P32320 [extracellular] + pmet_HMR_4580 [cytosol] => NH3 [cytosol] + uridine [cytosol]
   Genes: CDA

246. (No3) (HMR_4580No3)
   pmet_HMR_4580 [cytosol] + 5.787e-05 prot_Q8WW27 [extracellular] => NH3 [cytosol] + uridine [cytosol]
   Genes: APOBEC4

247. (No2) (HMR_4177No2)
   9.6117e-07 prot_P49902 [extracellular] + pmet_HMR_4177 [cytosol] => cytidine [cytosol] + Pi [cytosol]
   Genes: NT5C2

248. (No3) (HMR_4177No3)
   9.6117e-07 prot_Q9BXI3 [extracellular] + pmet_HMR_4177 [cytosol] => cytidine [cytosol] + Pi [cytosol]
   Genes: NT5C1A

249. (No4) (HMR_4177No4)
   9.6117e-07 prot_Q9H0P0 [extracellular] + pmet_HMR_4177 [cytosol] => cytidine [cytosol] + Pi [cytosol]
   Genes: NT5C3A

250. (No5) (HMR_4177No5)
   2.8607e-07 prot_Q8TCD5 [extracellular] + pmet_HMR_4177 [cytosol] => cytidine [cytosol] + Pi [cytosol]
   Genes: NT5C

251. (No6) (HMR_4177No6)
   9.6117e-07 prot_P21589 [extracellular] + pmet_HMR_4177 [cytosol] => cytidine [cytosol] + Pi [cytosol]
   Genes: NT5E

252. (No7) (HMR_4177No7)
   9.6117e-07 prot_Q969T7 [extracellular] + pmet_HMR_4177 [cytosol] => cytidine [cytosol] + Pi [cytosol]
   Genes: NT5C3B

253. (No8) (HMR_4177No8)
   2.8607e-07 prot_Q9NYW8 [extracellular] + pmet_HMR_4177 [cytosol] => cytidine [cytosol] + Pi [cytosol]
   Genes: RBAK

254. (No9) (HMR_4177No9)
   9.6117e-07 prot_Q96P26 [extracellular] + pmet_HMR_4177 [cytosol] => cytidine [cytosol] + Pi [cytosol]
   Genes: NT5C1B

255. (No10) (HMR_4177No10)
   2.8607e-07 prot_Q9NPB1 [extracellular] + pmet_HMR_4177 [cytosol] => cytidine [cytosol] + Pi [cytosol]
   Genes: NT5M

256. (arm) (arm_HMR_4179)
   CMP + H2O => pmet_HMR_4179  (extracellular)
   Genes: ACP3 or NT5C2 or NT5C1A or NT5C3A or NT5C or NT5E or NT5C3B or RBAK or NT5C1B or NT5M or NT5C1B-RDH14

257. (No1) (HMR_4179No1)
   9.6117e-07 prot_P15309 + pmet_HMR_4179 => cytidine + Pi  (extracellular)
   Genes: ACP3

258. (No2) (HMR_4179No2)
   9.6117e-07 prot_P49902 + pmet_HMR_4179 => cytidine + Pi  (extracellular)
   Genes: NT5C2

259. (No3) (HMR_4179No3)
   9.6117e-07 prot_Q9BXI3 + pmet_HMR_4179 => cytidine + Pi  (extracellular)
   Genes: NT5C1A

260. (No4) (HMR_4179No4)
   9.6117e-07 prot_Q9H0P0 + pmet_HMR_4179 => cytidine + Pi  (extracellular)
   Genes: NT5C3A

261. (No5) (HMR_4179No5)
   2.8607e-07 prot_Q8TCD5 + pmet_HMR_4179 => cytidine + Pi  (extracellular)
   Genes: NT5C

262. (No6) (HMR_4179No6)
   9.6117e-07 prot_P21589 + pmet_HMR_4179 => cytidine + Pi  (extracellular)
   Genes: NT5E

263. (No7) (HMR_4179No7)
   9.6117e-07 prot_Q969T7 + pmet_HMR_4179 => cytidine + Pi  (extracellular)
   Genes: NT5C3B

264. (No8) (HMR_4179No8)
   2.8607e-07 prot_Q9NYW8 + pmet_HMR_4179 => cytidine + Pi  (extracellular)
   Genes: RBAK

265. (No9) (HMR_4179No9)
   9.6117e-07 prot_Q96P26 + pmet_HMR_4179 => cytidine + Pi  (extracellular)
   Genes: NT5C1B

266. (No10) (HMR_4179No10)
   2.8607e-07 prot_Q9NPB1 + pmet_HMR_4179 => cytidine + Pi  (extracellular)
   Genes: NT5M

267. (arm) (arm_HMR_4192)
   CTP + H2O => pmet_HMR_4192  (extracellular)
   Genes: ENTPD1 or ENTPD3 or ENTPD8

268. (No1) (HMR_4192No1)
   2.0949e-07 prot_P49961 + pmet_HMR_4192 => CDP + H+ + Pi  (extracellular)
   Genes: ENTPD1

269. (arm) (arm_HMR_4183)
   CDP + H2O => pmet_HMR_4183  (extracellular)
   Genes: ENTPD1 or ENTPD3 or ENTPD8

270. (No1) (HMR_4183No1)
   2.0949e-07 prot_P49961 + pmet_HMR_4183 => CMP + H+ + Pi  (extracellular)
   Genes: ENTPD1

271. (No2) (HMR_4183No2)
   2.0949e-07 prot_O75355 + pmet_HMR_4183 => CMP + H+ + Pi  (extracellular)
   Genes: ENTPD3

272. (No3) (HMR_4183No3)
   2.0949e-07 prot_Q5MY95 + pmet_HMR_4183 => CMP + H+ + Pi  (extracellular)
   Genes: ENTPD8

273. (No2) (HMR_4192No2)
   2.0949e-07 prot_O75355 + pmet_HMR_4192 => CDP + H+ + Pi  (extracellular)
   Genes: ENTPD3

274. (No3) (HMR_4192No3)
   2.0949e-07 prot_Q5MY95 + pmet_HMR_4192 => CDP + H+ + Pi  (extracellular)
   Genes: ENTPD8

275. (No1) (HMR_4211No1)
   H2O + UTP + 2.924e-06 prot_Q9BY32 => H+ + PPi + UMP  (extracellular)
   Genes: ITPA

276. (No1) (HMR_4471No1)
   H+ [mitochondria] + NADH [mitochondria] + thymine [mitochondria] + 0.00024958 prot_Q12882 [extracellular] => dihydrothymine [mitochondria] + NAD+ [mitochondria]
   Genes: DPYD

277. (arm) (arm_HMR_6622)
   thioredoxin + UTP => pmet_HMR_6622  (nucleus)
   Genes: RRM2B or TXN or RRM1 or RRM2

278. (No1) (HMR_6622No1)
   0.00095785 prot_Q7LG56 [extracellular] + pmet_HMR_6622 [nucleus] => dUTP [nucleus] + H2O [nucleus] + oxidized thioredoxin [nucleus]
   Genes: RRM2B

279. (No2) (HMR_6622No2)
   0.00095785 prot_P10599 [extracellular] + pmet_HMR_6622 [nucleus] => dUTP [nucleus] + H2O [nucleus] + oxidized thioredoxin [nucleus]
   Genes: TXN

280. (No3) (HMR_6622No3)
   0.00095785 prot_P23921 [extracellular] + pmet_HMR_6622 [nucleus] => dUTP [nucleus] + H2O [nucleus] + oxidized thioredoxin [nucleus]
   Genes: RRM1

281. (No4) (HMR_6622No4)
   0.00095785 prot_P31350 [extracellular] + pmet_HMR_6622 [nucleus] => dUTP [nucleus] + H2O [nucleus] + oxidized thioredoxin [nucleus]
   Genes: RRM2

282. (No1) (HMR_6624No1)
   deoxyuridine [mitochondria] + dGTP [mitochondria] + 5.2411e-05 prot_O00142 [extracellular] => dGDP [mitochondria] + dUMP [mitochondria] + H+ [mitochondria]
   Genes: TK2

283. (reversible) (arm) (arm_HMR_4006_REV)
   ATP + UDP => pmet_HMR_4006_REV  (cytosol)
   Genes: NME1-NME2 or NME3 or NME4 or NME5 or NME7 or NME6 or NME1 or NME2

284. (reversible) (No1) (HMR_4006_REVNo1)
   1.0522e-06 prot_Q13232 [extracellular] + pmet_HMR_4006_REV [cytosol] => ADP [cytosol] + UTP [cytosol]
   Genes: NME3

285. (reversible) (No2) (HMR_4006_REVNo2)
   1.0522e-06 prot_O00746 [extracellular] + pmet_HMR_4006_REV [cytosol] => ADP [cytosol] + UTP [cytosol]
   Genes: NME4

286. (reversible) (No3) (HMR_4006_REVNo3)
   1.0522e-06 prot_P56597 [extracellular] + pmet_HMR_4006_REV [cytosol] => ADP [cytosol] + UTP [cytosol]
   Genes: NME5

287. (reversible) (No4) (HMR_4006_REVNo4)
   1.0522e-06 prot_Q9Y5B8 [extracellular] + pmet_HMR_4006_REV [cytosol] => ADP [cytosol] + UTP [cytosol]
   Genes: NME7

288. (reversible) (No5) (HMR_4006_REVNo5)
   1.0522e-06 prot_O75414 [extracellular] + pmet_HMR_4006_REV [cytosol] => ADP [cytosol] + UTP [cytosol]
   Genes: NME6

289. (reversible) (No6) (HMR_4006_REVNo6)
   1.0522e-06 prot_P15531 [extracellular] + pmet_HMR_4006_REV [cytosol] => ADP [cytosol] + UTP [cytosol]
   Genes: NME1

290. (reversible) (No7) (HMR_4006_REVNo7)
   1.0522e-06 prot_P22392 [extracellular] + pmet_HMR_4006_REV [cytosol] => ADP [cytosol] + UTP [cytosol]
   Genes: NME2

291. HMR_4672, EC 3.5.4.13
   dCTP + H2O => dUTP + NH3  (cytosol)

292. (arm) (arm_HMR_4030)
   ADP + CTP => pmet_HMR_4030  (mitochondria)
   Genes: NME1-NME2 or NME3 or NME4 or NME5 or NME7 or NME6 or NME1 or NME2

293. (No1) (HMR_4030No1)
   1.213e-06 prot_Q13232 [extracellular] + pmet_HMR_4030 [mitochondria] => ATP [mitochondria] + CDP [mitochondria]
   Genes: NME3

294. (reversible) (arm) (arm_HMR_4030_REV)
   ATP + CDP => pmet_HMR_4030_REV  (mitochondria)
   Genes: NME1-NME2 or NME3 or NME4 or NME5 or NME7 or NME6 or NME1 or NME2

295. (reversible) (No1) (HMR_4030_REVNo1)
   1.0522e-06 prot_Q13232 [extracellular] + pmet_HMR_4030_REV [mitochondria] => ADP [mitochondria] + CTP [mitochondria]
   Genes: NME3

296. (reversible) (No2) (HMR_4030_REVNo2)
   1.0522e-06 prot_O00746 [extracellular] + pmet_HMR_4030_REV [mitochondria] => ADP [mitochondria] + CTP [mitochondria]
   Genes: NME4

297. (reversible) (No3) (HMR_4030_REVNo3)
   1.0522e-06 prot_P56597 [extracellular] + pmet_HMR_4030_REV [mitochondria] => ADP [mitochondria] + CTP [mitochondria]
   Genes: NME5

298. (reversible) (No4) (HMR_4030_REVNo4)
   1.0522e-06 prot_Q9Y5B8 [extracellular] + pmet_HMR_4030_REV [mitochondria] => ADP [mitochondria] + CTP [mitochondria]
   Genes: NME7

299. (reversible) (No5) (HMR_4030_REVNo5)
   1.0522e-06 prot_O75414 [extracellular] + pmet_HMR_4030_REV [mitochondria] => ADP [mitochondria] + CTP [mitochondria]
   Genes: NME6

300. (reversible) (No6) (HMR_4030_REVNo6)
   1.0522e-06 prot_P15531 [extracellular] + pmet_HMR_4030_REV [mitochondria] => ADP [mitochondria] + CTP [mitochondria]
   Genes: NME1

301. (reversible) (No7) (HMR_4030_REVNo7)
   1.0522e-06 prot_P22392 [extracellular] + pmet_HMR_4030_REV [mitochondria] => ADP [mitochondria] + CTP [mitochondria]
   Genes: NME2

302. (No2) (HMR_4030No2)
   1.213e-06 prot_O00746 [extracellular] + pmet_HMR_4030 [mitochondria] => ATP [mitochondria] + CDP [mitochondria]
   Genes: NME4

303. (No3) (HMR_4030No3)
   1.213e-06 prot_P56597 [extracellular] + pmet_HMR_4030 [mitochondria] => ATP [mitochondria] + CDP [mitochondria]
   Genes: NME5

304. (No4) (HMR_4030No4)
   1.213e-06 prot_Q9Y5B8 [extracellular] + pmet_HMR_4030 [mitochondria] => ATP [mitochondria] + CDP [mitochondria]
   Genes: NME7

305. (No5) (HMR_4030No5)
   1.213e-06 prot_O75414 [extracellular] + pmet_HMR_4030 [mitochondria] => ATP [mitochondria] + CDP [mitochondria]
   Genes: NME6

306. (No6) (HMR_4030No6)
   1.213e-06 prot_P15531 [extracellular] + pmet_HMR_4030 [mitochondria] => ATP [mitochondria] + CDP [mitochondria]
   Genes: NME1

307. (No7) (HMR_4030No7)
   1.213e-06 prot_P22392 [extracellular] + pmet_HMR_4030 [mitochondria] => ATP [mitochondria] + CDP [mitochondria]
   Genes: NME2

308. (arm) (arm_HMR_4670)
   ADP + dCTP => pmet_HMR_4670  (cytosol)
   Genes: NME1-NME2 or NME3 or NME4 or NME5 or NME7 or NME6 or NME1 or NME2

309. (No1) (HMR_4670No1)
   1.9841e-07 prot_Q13232 [extracellular] + pmet_HMR_4670 [cytosol] => ATP [cytosol] + dCDP [cytosol]
   Genes: NME3

310. (No1) (HMR_4512No1)
   ADP [cytosol] + dCDP [cytosol] + 1.4775e-06 prot_P30085 [extracellular] => ATP [cytosol] + dCMP [cytosol]
   Genes: CMPK1

311. (arm) (arm_HMR_4510)
   dCMP + H2O => pmet_HMR_4510  (cytosol)
   Genes: ACP3 or NT5C2 or NT5C1A or NT5C3A or NT5C or NT5E or NT5C3B or RBAK or NT5C1B or NT5M or NT5C1B-RDH14

312. (No1) (HMR_4510No1)
   9.6117e-07 prot_P15309 [extracellular] + pmet_HMR_4510 [cytosol] => deoxycytidine [cytosol] + Pi [cytosol]
   Genes: ACP3

313. (No1) (HMR_4513No1)
   ATP [cytosol] + deoxycytidine [cytosol] + 0.00069444 prot_P27707 [extracellular] => ADP [cytosol] + dCMP [cytosol] + H+ [cytosol]
   Genes: DCK

314. (reversible) (No1) (HMR_4512_REVNo1)
   ATP [cytosol] + dCMP [cytosol] + 3.8052e-06 prot_P30085 [extracellular] => ADP [cytosol] + dCDP [cytosol]
   Genes: CMPK1

315. (reversible) (arm) (arm_HMR_4670_REV)
   ATP + dCDP => pmet_HMR_4670_REV  (cytosol)
   Genes: NME1-NME2 or NME3 or NME4 or NME5 or NME7 or NME6 or NME1 or NME2

316. (reversible) (No1) (HMR_4670_REVNo1)
   1.0522e-06 prot_Q13232 [extracellular] + pmet_HMR_4670_REV [cytosol] => ADP [cytosol] + dCTP [cytosol]
   Genes: NME3

317. (reversible) (No2) (HMR_4670_REVNo2)
   1.0522e-06 prot_O00746 [extracellular] + pmet_HMR_4670_REV [cytosol] => ADP [cytosol] + dCTP [cytosol]
   Genes: NME4

318. (reversible) (No3) (HMR_4670_REVNo3)
   1.0522e-06 prot_P56597 [extracellular] + pmet_HMR_4670_REV [cytosol] => ADP [cytosol] + dCTP [cytosol]
   Genes: NME5

319. (reversible) (No4) (HMR_4670_REVNo4)
   1.0522e-06 prot_Q9Y5B8 [extracellular] + pmet_HMR_4670_REV [cytosol] => ADP [cytosol] + dCTP [cytosol]
   Genes: NME7

320. (reversible) (No5) (HMR_4670_REVNo5)
   1.0522e-06 prot_O75414 [extracellular] + pmet_HMR_4670_REV [cytosol] => ADP [cytosol] + dCTP [cytosol]
   Genes: NME6

321. (reversible) (No6) (HMR_4670_REVNo6)
   1.0522e-06 prot_P15531 [extracellular] + pmet_HMR_4670_REV [cytosol] => ADP [cytosol] + dCTP [cytosol]
   Genes: NME1

322. (reversible) (No7) (HMR_4670_REVNo7)
   1.0522e-06 prot_P22392 [extracellular] + pmet_HMR_4670_REV [cytosol] => ADP [cytosol] + dCTP [cytosol]
   Genes: NME2

323. (arm) (arm_HMR_4514)
   deoxycytidine + H2O => pmet_HMR_4514  (cytosol)
   Genes: AICDA or CDA

324. (No1) (HMR_4514No1)
   pmet_HMR_4514 [cytosol] + 2.8935e-07 prot_Q9GZX7 [extracellular] => deoxyuridine [cytosol] + NH3 [cytosol]
   Genes: AICDA

325. (No2) (HMR_4514No2)
   pmet_HMR_4514 [cytosol] + 3.7639e-07 prot_P32320 [extracellular] => deoxyuridine [cytosol] + NH3 [cytosol]
   Genes: CDA

326. (No2) (HMR_4510No2)
   9.6117e-07 prot_P49902 [extracellular] + pmet_HMR_4510 [cytosol] => deoxycytidine [cytosol] + Pi [cytosol]
   Genes: NT5C2

327. (No3) (HMR_4510No3)
   9.6117e-07 prot_Q9BXI3 [extracellular] + pmet_HMR_4510 [cytosol] => deoxycytidine [cytosol] + Pi [cytosol]
   Genes: NT5C1A

328. (No4) (HMR_4510No4)
   9.6117e-07 prot_Q9H0P0 [extracellular] + pmet_HMR_4510 [cytosol] => deoxycytidine [cytosol] + Pi [cytosol]
   Genes: NT5C3A

329. (No5) (HMR_4510No5)
   2.8607e-07 prot_Q8TCD5 [extracellular] + pmet_HMR_4510 [cytosol] => deoxycytidine [cytosol] + Pi [cytosol]
   Genes: NT5C

330. (No6) (HMR_4510No6)
   9.6117e-07 prot_P21589 [extracellular] + pmet_HMR_4510 [cytosol] => deoxycytidine [cytosol] + Pi [cytosol]
   Genes: NT5E

331. (No7) (HMR_4510No7)
   9.6117e-07 prot_Q969T7 [extracellular] + pmet_HMR_4510 [cytosol] => deoxycytidine [cytosol] + Pi [cytosol]
   Genes: NT5C3B

332. (No8) (HMR_4510No8)
   2.8607e-07 prot_Q9NYW8 [extracellular] + pmet_HMR_4510 [cytosol] => deoxycytidine [cytosol] + Pi [cytosol]
   Genes: RBAK

333. (No9) (HMR_4510No9)
   9.6117e-07 prot_Q96P26 [extracellular] + pmet_HMR_4510 [cytosol] => deoxycytidine [cytosol] + Pi [cytosol]
   Genes: NT5C1B

334. (No10) (HMR_4510No10)
   2.8607e-07 prot_Q9NPB1 [extracellular] + pmet_HMR_4510 [cytosol] => deoxycytidine [cytosol] + Pi [cytosol]
   Genes: NT5M

335. (No2) (HMR_4670No2)
   1.9841e-07 prot_O00746 [extracellular] + pmet_HMR_4670 [cytosol] => ATP [cytosol] + dCDP [cytosol]
   Genes: NME4

336. (No3) (HMR_4670No3)
   1.9841e-07 prot_P56597 [extracellular] + pmet_HMR_4670 [cytosol] => ATP [cytosol] + dCDP [cytosol]
   Genes: NME5

337. (No4) (HMR_4670No4)
   1.9841e-07 prot_Q9Y5B8 [extracellular] + pmet_HMR_4670 [cytosol] => ATP [cytosol] + dCDP [cytosol]
   Genes: NME7

338. (No5) (HMR_4670No5)
   1.9841e-07 prot_O75414 [extracellular] + pmet_HMR_4670 [cytosol] => ATP [cytosol] + dCDP [cytosol]
   Genes: NME6

339. (No6) (HMR_4670No6)
   1.9841e-07 prot_P15531 [extracellular] + pmet_HMR_4670 [cytosol] => ATP [cytosol] + dCDP [cytosol]
   Genes: NME1

340. (No7) (HMR_4670No7)
   1.9841e-07 prot_P22392 [extracellular] + pmet_HMR_4670 [cytosol] => ATP [cytosol] + dCDP [cytosol]
   Genes: NME2

341. (arm) (arm_HMR_6615)
   dADP + dTTP => pmet_HMR_6615  (mitochondria)
   Genes: NME1-NME2 or NME3 or NME4 or NME5 or NME7 or NME6 or NME1 or NME2

342. (No1) (HMR_6615No1)
   1.9841e-07 prot_Q13232 [extracellular] + pmet_HMR_6615 [mitochondria] => dATP [mitochondria] + dTDP [mitochondria]
   Genes: NME3

343. (reversible) (arm) (arm_HMR_6615_REV)
   dATP + dTDP => pmet_HMR_6615_REV  (mitochondria)
   Genes: NME1-NME2 or NME3 or NME4 or NME5 or NME7 or NME6 or NME1 or NME2

344. (reversible) (No1) (HMR_6615_REVNo1)
   2.0886e-05 prot_Q13232 [extracellular] + pmet_HMR_6615_REV [mitochondria] => dADP [mitochondria] + dTTP [mitochondria]
   Genes: NME3

345. (No1) (HMR_6612No1)
   dADP [mitochondria] + dTDP [mitochondria] + 5.787e-05 prot_P23919 [extracellular] => dATP [mitochondria] + dTMP [mitochondria]
   Genes: DTYMK

346. (reversible) (No1) (HMR_6612_REVNo1)
   dATP [mitochondria] + dTMP [mitochondria] + 9.2593e-05 prot_P23919 [extracellular] => dADP [mitochondria] + dTDP [mitochondria]
   Genes: DTYMK

347. (arm) (arm_HMR_4484)
   dTMP + H2O => pmet_HMR_4484  (mitochondria)
   Genes: ACP3 or NT5C2 or NT5C1A or NT5C3A or NT5C or NT5E or NT5C3B or RBAK or NT5C1B or NT5M or NT5C1B-RDH14

348. (No1) (HMR_4484No1)
   9.6117e-07 prot_P15309 [extracellular] + pmet_HMR_4484 [mitochondria] => Pi [mitochondria] + thymidine [mitochondria]
   Genes: ACP3

349. (No2) (HMR_4484No2)
   9.6117e-07 prot_P49902 [extracellular] + pmet_HMR_4484 [mitochondria] => Pi [mitochondria] + thymidine [mitochondria]
   Genes: NT5C2

350. (No3) (HMR_4484No3)
   9.6117e-07 prot_Q9BXI3 [extracellular] + pmet_HMR_4484 [mitochondria] => Pi [mitochondria] + thymidine [mitochondria]
   Genes: NT5C1A

351. (No4) (HMR_4484No4)
   9.6117e-07 prot_Q9H0P0 [extracellular] + pmet_HMR_4484 [mitochondria] => Pi [mitochondria] + thymidine [mitochondria]
   Genes: NT5C3A

352. (No5) (HMR_4484No5)
   4.5687e-05 prot_Q8TCD5 [extracellular] + pmet_HMR_4484 [mitochondria] => Pi [mitochondria] + thymidine [mitochondria]
   Genes: NT5C

353. (No6) (HMR_4484No6)
   9.6117e-07 prot_P21589 [extracellular] + pmet_HMR_4484 [mitochondria] => Pi [mitochondria] + thymidine [mitochondria]
   Genes: NT5E

354. (No7) (HMR_4484No7)
   9.6117e-07 prot_Q969T7 [extracellular] + pmet_HMR_4484 [mitochondria] => Pi [mitochondria] + thymidine [mitochondria]
   Genes: NT5C3B

355. (No8) (HMR_4484No8)
   9.6117e-07 prot_Q9NYW8 [extracellular] + pmet_HMR_4484 [mitochondria] => Pi [mitochondria] + thymidine [mitochondria]
   Genes: RBAK

356. (No9) (HMR_4484No9)
   9.6117e-07 prot_Q96P26 [extracellular] + pmet_HMR_4484 [mitochondria] => Pi [mitochondria] + thymidine [mitochondria]
   Genes: NT5C1B

357. (No10) (HMR_4484No10)
   4.5687e-05 prot_Q9NPB1 [extracellular] + pmet_HMR_4484 [mitochondria] => Pi [mitochondria] + thymidine [mitochondria]
   Genes: NT5M

358. DTMP Kinase in Mitochondria (No1) (DTMPKmNo1)
   ATP [mitochondria] + dTMP [mitochondria] + 9.2593e-05 prot_P23919 [extracellular] => ADP [mitochondria] + dTDP [mitochondria]
   Genes: DTYMK

359. (reversible) (No2) (HMR_6615_REVNo2)
   2.0886e-05 prot_O00746 [extracellular] + pmet_HMR_6615_REV [mitochondria] => dADP [mitochondria] + dTTP [mitochondria]
   Genes: NME4

360. (reversible) (No3) (HMR_6615_REVNo3)
   2.0886e-05 prot_P56597 [extracellular] + pmet_HMR_6615_REV [mitochondria] => dADP [mitochondria] + dTTP [mitochondria]
   Genes: NME5

361. (reversible) (No4) (HMR_6615_REVNo4)
   2.0886e-05 prot_Q9Y5B8 [extracellular] + pmet_HMR_6615_REV [mitochondria] => dADP [mitochondria] + dTTP [mitochondria]
   Genes: NME7

362. (reversible) (No5) (HMR_6615_REVNo5)
   2.0886e-05 prot_O75414 [extracellular] + pmet_HMR_6615_REV [mitochondria] => dADP [mitochondria] + dTTP [mitochondria]
   Genes: NME6

363. (reversible) (No6) (HMR_6615_REVNo6)
   2.0886e-05 prot_P15531 [extracellular] + pmet_HMR_6615_REV [mitochondria] => dADP [mitochondria] + dTTP [mitochondria]
   Genes: NME1

364. (reversible) (No7) (HMR_6615_REVNo7)
   2.0886e-05 prot_P22392 [extracellular] + pmet_HMR_6615_REV [mitochondria] => dADP [mitochondria] + dTTP [mitochondria]
   Genes: NME2

365. (No2) (HMR_6615No2)
   1.9841e-07 prot_O00746 [extracellular] + pmet_HMR_6615 [mitochondria] => dATP [mitochondria] + dTDP [mitochondria]
   Genes: NME4

366. (No3) (HMR_6615No3)
   1.9841e-07 prot_P56597 [extracellular] + pmet_HMR_6615 [mitochondria] => dATP [mitochondria] + dTDP [mitochondria]
   Genes: NME5

367. (No4) (HMR_6615No4)
   1.9841e-07 prot_Q9Y5B8 [extracellular] + pmet_HMR_6615 [mitochondria] => dATP [mitochondria] + dTDP [mitochondria]
   Genes: NME7

368. (No5) (HMR_6615No5)
   1.9841e-07 prot_O75414 [extracellular] + pmet_HMR_6615 [mitochondria] => dATP [mitochondria] + dTDP [mitochondria]
   Genes: NME6

369. (No6) (HMR_6615No6)
   1.9841e-07 prot_P15531 [extracellular] + pmet_HMR_6615 [mitochondria] => dATP [mitochondria] + dTDP [mitochondria]
   Genes: NME1

370. (No7) (HMR_6615No7)
   1.9841e-07 prot_P22392 [extracellular] + pmet_HMR_6615 [mitochondria] => dATP [mitochondria] + dTDP [mitochondria]
   Genes: NME2

371. (arm) (arm_HMR_6616)
   dADP + dTTP => pmet_HMR_6616  (nucleus)
   Genes: NME1-NME2 or NME3 or NME4 or NME5 or NME7 or NME6 or NME1 or NME2

372. (No1) (HMR_6616No1)
   1.9841e-07 prot_Q13232 [extracellular] + pmet_HMR_6616 [nucleus] => dATP [nucleus] + dTDP [nucleus]
   Genes: NME3

373. (reversible) (arm) (arm_HMR_6616_REV)
   dATP + dTDP => pmet_HMR_6616_REV  (nucleus)
   Genes: NME1-NME2 or NME3 or NME4 or NME5 or NME7 or NME6 or NME1 or NME2

374. (reversible) (No1) (HMR_6616_REVNo1)
   2.0886e-05 prot_Q13232 [extracellular] + pmet_HMR_6616_REV [nucleus] => dADP [nucleus] + dTTP [nucleus]
   Genes: NME3

375. (No1) (HMR_6613No1)
   dADP [nucleus] + dTDP [nucleus] + 5.787e-05 prot_P23919 [extracellular] => dATP [nucleus] + dTMP [nucleus]
   Genes: DTYMK

376. (reversible) (No1) (HMR_6613_REVNo1)
   dATP [nucleus] + dTMP [nucleus] + 9.2593e-05 prot_P23919 [extracellular] => dADP [nucleus] + dTDP [nucleus]
   Genes: DTYMK

377. (reversible) (No2) (HMR_6616_REVNo2)
   2.0886e-05 prot_O00746 [extracellular] + pmet_HMR_6616_REV [nucleus] => dADP [nucleus] + dTTP [nucleus]
   Genes: NME4

378. (reversible) (No3) (HMR_6616_REVNo3)
   2.0886e-05 prot_P56597 [extracellular] + pmet_HMR_6616_REV [nucleus] => dADP [nucleus] + dTTP [nucleus]
   Genes: NME5

379. (reversible) (No4) (HMR_6616_REVNo4)
   2.0886e-05 prot_Q9Y5B8 [extracellular] + pmet_HMR_6616_REV [nucleus] => dADP [nucleus] + dTTP [nucleus]
   Genes: NME7

380. (reversible) (No5) (HMR_6616_REVNo5)
   2.0886e-05 prot_O75414 [extracellular] + pmet_HMR_6616_REV [nucleus] => dADP [nucleus] + dTTP [nucleus]
   Genes: NME6

381. (reversible) (No6) (HMR_6616_REVNo6)
   2.0886e-05 prot_P15531 [extracellular] + pmet_HMR_6616_REV [nucleus] => dADP [nucleus] + dTTP [nucleus]
   Genes: NME1

382. (reversible) (No7) (HMR_6616_REVNo7)
   2.0886e-05 prot_P22392 [extracellular] + pmet_HMR_6616_REV [nucleus] => dADP [nucleus] + dTTP [nucleus]
   Genes: NME2

383. (No2) (HMR_6616No2)
   1.9841e-07 prot_O00746 [extracellular] + pmet_HMR_6616 [nucleus] => dATP [nucleus] + dTDP [nucleus]
   Genes: NME4

384. (No3) (HMR_6616No3)
   1.9841e-07 prot_P56597 [extracellular] + pmet_HMR_6616 [nucleus] => dATP [nucleus] + dTDP [nucleus]
   Genes: NME5

385. (No4) (HMR_6616No4)
   1.9841e-07 prot_Q9Y5B8 [extracellular] + pmet_HMR_6616 [nucleus] => dATP [nucleus] + dTDP [nucleus]
   Genes: NME7

386. (No5) (HMR_6616No5)
   1.9841e-07 prot_O75414 [extracellular] + pmet_HMR_6616 [nucleus] => dATP [nucleus] + dTDP [nucleus]
   Genes: NME6

387. (No6) (HMR_6616No6)
   1.9841e-07 prot_P15531 [extracellular] + pmet_HMR_6616 [nucleus] => dATP [nucleus] + dTDP [nucleus]
   Genes: NME1

388. (No7) (HMR_6616No7)
   1.9841e-07 prot_P22392 [extracellular] + pmet_HMR_6616 [nucleus] => dATP [nucleus] + dTDP [nucleus]
   Genes: NME2

389. (No1) (HMR_3793No1)
   2-methyl-3-oxopropanoate [mitochondria] + alanine [mitochondria] + 6.1728e-06 prot_Q9BYV1 [extracellular] => D-3-amino-isobutanoate [mitochondria] + pyruvate [mitochondria]
   Genes: AGXT2

390. (reversible) (No1) (HMR_3793_REVNo1)
   D-3-amino-isobutanoate [mitochondria] + pyruvate [mitochondria] + 0.0007716 prot_Q9BYV1 [extracellular] => 2-methyl-3-oxopropanoate [mitochondria] + alanine [mitochondria]
   Genes: AGXT2

391. 2-Deoxyguanosine 5-Triphosphate Pyrophosphohydrolase (No1) (r0410No1)
   H2O + dGTP + 4.2735e-07 prot_Q9BY32 => H+ + PPi + dGMP  (extracellular)
   Genes: ITPA

392. 2-Deoxyguanosine 5-Triphosphate Pyrophosphohydrolase (reversible) (No1) (r0410_REVNo1)
   H+ + PPi + dGMP + 4.2735e-07 prot_Q9BY32 => H2O + dGTP  (extracellular)
   Genes: ITPA

393. DTDP Diphosphohydrolase (arm) (arm_r0494)
   H2O + dTDP => pmet_r0494  (extracellular)
   Genes: ENTPD1 or ENTPD3 or ENTPD8

394. DTDP Diphosphohydrolase (No1) (r0494No1)
   2.0949e-07 prot_P49961 + pmet_r0494 => H+ + Pi + dTMP  (extracellular)
   Genes: ENTPD1

395. DTDP Diphosphohydrolase (reversible) (arm) (arm_r0494_REV)
   H+ + Pi + dTMP => pmet_r0494_REV  (extracellular)
   Genes: ENTPD1 or ENTPD3 or ENTPD8

396. DTDP Diphosphohydrolase (reversible) (No1) (r0494_REVNo1)
   2.0949e-07 prot_P49961 + pmet_r0494_REV => H2O + dTDP  (extracellular)
   Genes: ENTPD1

397. DTTP Nucleotidohydrolase (reversible) (arm) (arm_r0497_REV)
   H+ + Pi + dTDP => pmet_r0497_REV  (extracellular)
   Genes: ENTPD1 or ENTPD3 or ENTPD8

398. DTTP Nucleotidohydrolase (reversible) (No1) (r0497_REVNo1)
   2.0949e-07 prot_P49961 + pmet_r0497_REV => H2O + dTTP  (extracellular)
   Genes: ENTPD1

399. DTTP Nucleotidohydrolase (arm) (arm_r0497)
   H2O + dTTP => pmet_r0497  (extracellular)
   Genes: ENTPD1 or ENTPD3 or ENTPD8

400. DTTP Nucleotidohydrolase (No1) (r0497No1)
   9.7775e-08 prot_P49961 + pmet_r0497 => H+ + Pi + dTDP  (extracellular)
   Genes: ENTPD1

401. DTTP Nucleotidohydrolase (No2) (r0497No2)
   9.7775e-08 prot_O75355 + pmet_r0497 => H+ + Pi + dTDP  (extracellular)
   Genes: ENTPD3

402. DTTP Nucleotidohydrolase (No3) (r0497No3)
   9.7775e-08 prot_Q5MY95 + pmet_r0497 => H+ + Pi + dTDP  (extracellular)
   Genes: ENTPD8

403. DTTP Nucleotidohydrolase (reversible) (No2) (r0497_REVNo2)
   2.0949e-07 prot_O75355 + pmet_r0497_REV => H2O + dTTP  (extracellular)
   Genes: ENTPD3

404. DTTP Nucleotidohydrolase (reversible) (No3) (r0497_REVNo3)
   2.0949e-07 prot_Q5MY95 + pmet_r0497_REV => H2O + dTTP  (extracellular)
   Genes: ENTPD8

405. DTDP Diphosphohydrolase (reversible) (No2) (r0494_REVNo2)
   2.0949e-07 prot_O75355 + pmet_r0494_REV => H2O + dTDP  (extracellular)
   Genes: ENTPD3

406. DTDP Diphosphohydrolase (reversible) (No3) (r0494_REVNo3)
   2.0949e-07 prot_Q5MY95 + pmet_r0494_REV => H2O + dTDP  (extracellular)
   Genes: ENTPD8

407. DTDP Diphosphohydrolase (No2) (r0494No2)
   2.0949e-07 prot_O75355 + pmet_r0494 => H+ + Pi + dTMP  (extracellular)
   Genes: ENTPD3

408. DTDP Diphosphohydrolase (No3) (r0494No3)
   2.0949e-07 prot_Q5MY95 + pmet_r0494 => H+ + Pi + dTMP  (extracellular)
   Genes: ENTPD8